Gut microbiome atlas model msp_0852: Fatty acid biosynthesis
Organism: Absiella dolichum (metagenomic species pangenome msp_0852)
32 reactions.
The model file names no subsystems; reactions are grouped by the subsystem or pathway that their identifiers have in BiGG, VMH, KEGG or MetaCyc, so a group may be only a fragment of its pathway.

1. Acetyl-CoA:carbon-dioxide ligase (ADP-forming), EC 6.4.1.2
   ATP + Acetyl-CoA + H2CO3 ⇌ ADP + Phosphate + H+ + Malonyl-CoA  (cytosol)

2. Palmitate:CoA ligase (AMP-forming), EC 6.2.1.3
   ATP + CoA + H+ + Palmitate → PPi + AMP + Palmitoyl-CoA  (cytosol)

3. Butyryl-[acyl-carrier protein]:malonyl-CoA, EC 1.3.1.9, 2.3.1.86
   NADH + H+ + But-2-enoyl-[acyl-carrier protein] → NAD + Butyryl-ACP  (cytosol)

4. butyryl-[acyl-carrier protein]:malonyl-[acyl-carrier-protein], EC 2.3.1.41, 2.3.1.85, 2.3.1.86, 2.3.1.179, 2.3.1.180
   H+ + Butyryl-ACP + Malonyl-acyl-carrierprotein- → CO2 + 3-Oxohexanoyl-[acp] + ACP  (cytosol)

5. (3R)-3-Hydroxyhexanoyl-[acyl-carrier-protein]:NADP+ oxidoreductase, EC 1.1.1.100, 2.3.1.85, 2.3.1.86
   NADPH + H+ + 3-Oxohexanoyl-[acp] → NADP + D-3-Hydroxyhexanoyl-[acp]  (cytosol)

6. Tetradecanoyl-[acyl-carrier protein]:malonyl-CoA, EC 1.3.1.9, 2.3.1.86
   NADH + H+ + (2E)-Tetradecenoyl-[acp] → NAD + Myristoyl-ACP  (cytosol)

7. Tetradecanoyl-[acyl-carrier protein]:malonyl-[acyl-carrier-protein], EC 2.3.1.41, 2.3.1.85, 2.3.1.86, 2.3.1.179, 2.3.1.180
   H+ + Myristoyl-ACP + Malonyl-acyl-carrierprotein- → CO2 + 3-oxohexadecanoyl-acp + ACP  (cytosol)

8. (3R)-3-Hydroxypalmitoyl-[acyl-carrier-protein]:NADP+ oxidoreductase, EC 1.1.1.100, 2.3.1.85, 2.3.1.86
   NADPH + H+ + 3-oxohexadecanoyl-acp → NADP + R-3-hydroxypalmitoyl-acyl-carrierprotein-  (cytosol)

9. Dodecanoyl-[acyl-carrier protein]:malonyl-CoA, EC 1.3.1.9, 2.3.1.86
   NADH + H+ + (2E)-Dodecenoyl-[acp] → NAD + Dodecanoyl-ACP  (cytosol)

10. dodecanoyl-[acyl-carrier-protein]:malonyl-[acyl-carrier-protein], EC 2.3.1.41, 2.3.1.85, 2.3.1.86, 2.3.1.179, 2.3.1.180
   H+ + Dodecanoyl-ACP + Malonyl-acyl-carrierprotein- → CO2 + 3-oxotetradecanoyl-acp + ACP  (cytosol)

11. (3R)-3-Hydroxytetradecanoyl-[acyl-carrier-protein]:NADP+, EC 1.1.1.100, 2.3.1.85, 2.3.1.86
   NADPH + H+ + 3-oxotetradecanoyl-acp → NADP + HMA  (cytosol)

12. Octanoyl-[acyl-carrier protein]:malonyl-CoA, EC 1.3.1.9, 2.3.1.86
   NADH + H+ + (2E)-Octenoyl-[acp] → NAD + Octanoyl-ACP  (cytosol)

13. Octanoyl-[acyl-carrier protein]:malonyl-[acyl-carrier-protein], EC 2.3.1.41, 2.3.1.85, 2.3.1.86, 2.3.1.179, 2.3.1.180
   H+ + Octanoyl-ACP + Malonyl-acyl-carrierprotein- → CO2 + 3-oxodecanoyl-acp + ACP  (cytosol)

14. (3R)-3-Hydroxydecanoyl-[acyl-carrier-protein]:NADP+ oxidoreductase, EC 1.1.1.100, 2.3.1.85, 2.3.1.86
   NADPH + H+ + 3-oxodecanoyl-acp → NADP + (R)-3-Hydroxydecanoyl-[acyl-carrier protein]  (cytosol)

15. Hexanoyl-[acyl-carrier protein]:malonyl-CoA, EC 1.3.1.9, 2.3.1.86
   NADH + H+ + (2E)-Hexenoyl-[acp] → NAD + Hexanoyl-ACP  (cytosol)

16. hexanoyl-[acyl-carrier protein]:malonyl-[acyl-carrier-protein], EC 2.3.1.41, 2.3.1.85, 2.3.1.86, 2.3.1.179, 2.3.1.180
   H+ + Hexanoyl-ACP + Malonyl-acyl-carrierprotein- → CO2 + 3-oxooctanoyl-acp + ACP  (cytosol)

17. (3R)-3-Hydroxyoctanoyl-[acyl-carrier-protein]:NADP+ oxidoreductase, EC 1.1.1.100, 2.3.1.85, 2.3.1.86
   NADPH + H+ + 3-oxooctanoyl-acp → NADP + (R)-3-Hydroxyoctanoyl-[acyl-carrier protein]  (cytosol)

18. Decanoyl-[acyl-carrier protein]:malonyl-CoA, EC 1.3.1.9, 2.3.1.86
   NADH + H+ + (2E)-Decenoyl-[acp] → NAD + Decanoyl-ACP  (cytosol)

19. Decanoyl-[acyl-carrier protein]:malonyl-[acyl-carrier-protein], EC 2.3.1.41, 2.3.1.85, 2.3.1.86, 2.3.1.179, 2.3.1.180
   H+ + Decanoyl-ACP + Malonyl-acyl-carrierprotein- → CO2 + 3-oxododecanoyl-acp + ACP  (cytosol)

20. (3R)-3-Hydroxydodecanoyl-[acyl-carrier-protein]:NADP+ oxidoreductase, EC 1.1.1.100, 2.3.1.85, 2.3.1.86
   NADPH + H+ + 3-oxododecanoyl-acp → NADP + D-3-Hydroxydodecanoyl-[acp]  (cytosol)

21. Hexadecanoyl-[acyl-carrier protein]:malonyl-CoA, EC 1.3.1.9, 2.3.1.86
   NADH + H+ + (2E)-Hexadecenoyl-[acp] → NAD + hexadecanoyl-acp  (cytosol)

22. (3R)-3-Hydroxybutanoyl-[acyl-carrier protein]:NADP+ oxidoreductase, EC 1.1.1.100, 2.3.1.85, 2.3.1.86
   NADP + (R)-3-Hydroxybutanoyl-[acyl-carrier protein] ⇌ NADPH + H+ + Acetoacetyl-ACP  (cytosol)

23. Acyl-[acyl-carrier-protein]:malonyl-[acyl-carrier-protein], EC 2.3.1.41, 2.3.1.85, 2.3.1.86, 2.3.1.179, 2.3.1.180
   H+ + Malonyl-acyl-carrierprotein- + Acetyl-ACP → CO2 + Acetoacetyl-ACP + ACP  (cytosol)

24. Tetradecanoyl-[acyl-carrier protein]:malonyl-CoA, EC 1.3.1.10, 2.3.1.85
   NADPH + H+ + (2E)-Tetradecenoyl-[acp] → NADP + Myristoyl-ACP  (cytosol)

25. Octanoyl-[acyl-carrier protein]:malonyl-CoA, EC 1.3.1.10, 2.3.1.85
   NADPH + H+ + (2E)-Octenoyl-[acp] → NADP + Octanoyl-ACP  (cytosol)

26. Butyryl-[acyl-carrier protein]:malonyl-CoA, EC 1.3.1.10
   NADPH + H+ + But-2-enoyl-[acyl-carrier protein] → NADP + Butyryl-ACP  (cytosol)

27. Hexadecanoyl-[acyl-carrier protein:malonyl-CoA, EC 1.3.1.10, 2.3.1.85
   NADPH + H+ + (2E)-Hexadecenoyl-[acp] → NADP + hexadecanoyl-acp  (cytosol)

28. Dodecanoyl-[acyl-carrier protein]: malonyl-CoA, EC 1.3.1.10, 2.3.1.85
   NADPH + H+ + (2E)-Dodecenoyl-[acp] → NADP + Dodecanoyl-ACP  (cytosol)

29. Decanoyl-[acyl-carrier protein]:malonyl-CoA, EC 1.3.1.10, 2.3.1.85
   NADPH + H+ + (2E)-Decenoyl-[acp] → NADP + Decanoyl-ACP  (cytosol)

30. Hexanoyl-[acyl-carrier protein]:oxoacyl- and enoyl-reducing and, EC 1.3.1.10, 2.3.1.85
   NADPH + H+ + (2E)-Hexenoyl-[acp] → NADP + Hexanoyl-ACP  (cytosol)

31. 3oxoacyl-acp reductase (c18:0), EC 1.1.1.100
   NADPH + H+ + 3-Oxostearoyl-[acp] → NADP + 3-Hydroxystearoyl-[acp]  (cytosol)

32. rxn07579, EC 1.3.1.-
   NADH + H+ + (2E)-Octadecenoyl-[acp] → NAD + Stearoyl-[acyl-carrier protein]  (cytosol)